Two-component system - Chlamydia pecorum W73
KEGG pathway cper02020
Organism: Chlamydia pecorum W73 (Prokaryotes > Bacteria > Chlamydiota > Chlamydia)
Derived from the reference map by orthology, which does not show that the pathway is active here.
Class: Environmental Information Processing > Signal transduction

Two-component signal transduction systems enable bacteria to sense, respond, and adapt to changes in their environment or in their intracellular state. Each two-component system consists of a sensor protein-histidine kinase (HK) and a response regulator (RR). In the prototypical two-component pathway, the sensor HK phosphorylates its own conserved His residue in response to a signal(s) in the environment. Subsequently, the phosphoryl group of HK is transferred onto a specific Asp residue on the RR. The activated RR can then effect changes in cellular physiology, often by regulating gene expression. Two-component pathways thus often enable cells to sense and respond to stimuli by inducing changes in transcription.

Interactions and regulation (reference wiring, genes placed by orthology)
  Key: -> activation, -| inhibition, => induced expression, =| repressed expression, --- binding, -+- dissociation, ..> indirect effect, -/- lost interaction, ... state change.
  D-Glucose 6-phosphate is linked to uhpC (relation type not given)
  Acetoacetate is linked to CPE2_0162 [atoS] (relation type not given)
  CPE2_0162 [atoS] -> atoC (phosphorylation)

Genes
  CPE2_0755: serine protease [K04771; EC 3.4.21.107]
  CPE2_0414: RNA polymerase sigma factor [K02405]
  dnaA (CPE2_0359): chromosomal replication initiation protein [K02313]
  dnaA_1 (CPE2_0458): chromosomal replication initiation protein [K02313]
  uhpC (CPE2_0079): sugar phosphate sensor protein UhpC [K07783]
  CPE2_0162: putative 2-component regulatory system-sensor histidine kinase [K07710; EC 2.7.13.3]
  atoC (CPE2_0160): sigma-54 dependent DNA-binding response regulator [K07714]
  rpoN (CPE2_0948): RNA polymerase factor sigma-54 [K03092]
  cydA (CPE2_0636): cytochrome d ubiquinol oxidase, subunit I [K00425; EC 7.1.1.7]
  cydB (CPE2_0635): cytochrome d ubiquinol oxidase, subunit II [K00426; EC 7.1.1.7]

Compounds on the reference map, across all species
Oxygen; Orthophosphate; L-Glutamate; D-Glucose; Manganese; Oxaloacetate; Zinc cation; Succinate; L-Aspartate; L-Glutamine; Copper; Nitrite; D-Glucose 6-phosphate; Fumarate; (S)-Malate; Citrate; Acetoacetate; CO; Potassium cation; Nitrate; Hydrogen; Nickel; Magnesium cation; Ubiquinone; Nitric oxide; L-Noradrenaline; Nitrogen; L-Adrenaline; Menaquinone; L-Fucose; Trimethylamine N-oxide; Bacitracin; Tetrathionate; (3R)-3-Hydroxydodecanoyl-[acyl-carrier protein]; 2-Demethylmenaquinone; Fe-enterobactin; Vancomycin; Lead; Polymyxin B; N-(3-(S)-Hydroxybutyryl)homoserine lactone; 3-Hydroxy-palmitic acid methyl ester; Ramoplanin A2; Colistin sulfate; Fe3+; AI-2; 3',5'-Cyclic diGMP; CAI-1; 12-Methyltetradecanoic acid; cis-11-Methyl-2-dodecenoic acid; AIP-1; CSP; AIP-2; AIP-3; AIP-4; AgrD1 peptide

Related pathways
  Oxidative phosphorylation; Peptidoglycan biosynthesis; Flagellar assembly; Bacterial secretion system
